One subsystem of AGORA2 Staphylococcus epidermidis BCM HMP0060, a genome-scale metabolic model of Staphylococcus epidermidis BCM HMP0060, version 2.01: 10 reactions and 9 genes.

1. geranylgeranyltranstransferase, EC 2.5.1.81
   2-trans,6-trans,10-trans-geranylgeranyl diphosphate(3-) + Isopentenyl diphosphate => all-trans-Pentaprenyl diphosphate + Diphosphate  (cytosol)
   Genes: HMPREF0789_RS0112000 or HMPREF0789_RS03330

2. trans-pentaprenyltranstransferase, EC 2.5.1.90
   Isopentenyl diphosphate + all-trans-Pentaprenyl diphosphate => all-trans-Hexaprenyl diphosphate + Diphosphate  (cytosol)
   Genes: HMPREF0789_RS0112000 or HMPREF0789_RS03330

3. trans-hexaprenyltranstransferase, EC 2.5.1.30
   all-trans-Hexaprenyl diphosphate + Isopentenyl diphosphate => all-trans-Heptaprenyl diphosphate + Diphosphate  (cytosol)
   Genes: HMPREF0789_RS0112000 and HMPREF0789_RS03330

4. all-trans-Heptaprenyltransferase, EC 2.5.1.90
   all-trans-Heptaprenyl diphosphate + Isopentenyl diphosphate => all-trans-Octaprenyl diphosphate + Diphosphate  (cytosol)

5. dimethylallyl-diphosphate:leachianone-G 2-dimethylallyltransferase
   Dimethylallyl diphosphate + Leachianone G <=> Diphosphate + Sophoraflavanone G  (cytosol)
   Genes: HMPREF0789_RS04100

6. 2-C-methyl-D-erythritol 4-phosphate cytidylyltransferase, EC 2.7.7.60
   2-C-methyl-D-erythritol 4-phosphate + CTP + H+ => 4-(cytidine 5-diphospho)-2-C-methyl-D-erythritol + Diphosphate  (cytosol)
   Genes: EQW00_RS11040 or HMPREF0789_RS07675

7. 4-(cytidine 5-diphospho)-2-C-methyl-D-erythritol kinase, EC 2.7.1.148
   4-(cytidine 5-diphospho)-2-C-methyl-D-erythritol + ATP => 2-phospho-4-(cytidine 5-diphospho)-2-C-methyl-D-erythritol + ADP + H+  (cytosol)
   Genes: HMPREF0789_RS00365

8. dimethylallyl-diphosphate:naringenin 8-dimethylallyltransferase
   Dimethylallyl diphosphate + Naringenin <=> Flavaprenin + Diphosphate  (cytosol)
   Genes: HMPREF0789_RS05270

9. S-prenyl-L-cysteine:oxygen oxidoreductase
   H2O + O2 + Prenyl-L-cysteine => L-cysteine + Hydrogen peroxide + Prenal  (cytosol)
   Genes: msrA or WP_002439749.1

10. prenyl transferase, EC 2.5.1.30
   Farnesyl diphosphate + 4 Isopentenyl diphosphate => all-trans-Heptaprenyl diphosphate + 4 Diphosphate  (cytosol)

Subsystem: Terpenoid backbone biosynthesis